One subsystem of AGORA2 Escherichia coli MS 145 7, a genome-scale metabolic model of Escherichia coli MS 145 7, version 2.01: 4 reactions and 9 genes.

reaction | equation | compartment | EC | gene rule | PMID
geranyl-diphosphate diphosphate-lyase [(3R)-linalool-forming] | Geranyl diphosphate + H2O <=> (3R)-Linalool + Diphosphate | cytosol | - | HMPREF9348_RS14510 or WP_000424181.1 | -
geranial:NAD+ oxidoreductase | H2O + NAD+ + trans-Citral <=> Geranic acid + 2 H+ + NADH | cytosol | - | WP_000799956.1 or WP_001289165.1 or HMPREF9348_RS16005 | -
3-hydroxy-5-methylhex-4-enoyl-CoA:NAD+ oxidoreductase | 3-Hydroxy-5-methylhex-4-enoyl-CoA + NAD+ <=> 5-Methyl-3-oxo-4-hexenoyl-CoA + H+ + NADH | cytosol | - | HMPREF9348_RS09420 or HMPREF9348_RS06890 | -
3-hydroxy-3-(4-methylpent-3-en-1-yl)glutaryl-CoA acetate-lyase | 3-Hydroxy-3-(4-methylpent-3-en-1-yl)glutaryl-CoA <=> 7-Methyl-3-oxo-6-octenoyl-CoA + Acetate | cytosol | - | WP_000224721.1 or HMPREF9348_RS20100 | -

Subsystem: Geraniol degradation